One subsystem of Lactobacillus plantarum strain P26 (Tjmoutinho/Lactobacillus), a genome-scale metabolic model of Lactiplantibacillus plantarum: 10 reactions and 11 genes.
The model file names no subsystems; reactions are grouped by the subsystem or pathway that their identifiers have in BiGG, VMH, KEGG or MetaCyc, so a group may be only a fragment of its pathway.

- H2O + Glycerophosphocholine -> H+ + Glycerol-3-phosphate + Choline in the cytosol. sn-Glycero-3-phosphocholine glycerophosphohydrolase (EC 3.1.4.2, 3.1.4.46), encoded by 1590_._330_._peg_._1617 or 1590_._330_._peg_._192 or 1590_._330_._peg_._2782.
- O2 + Glycerol-3-phosphate -> H2O2 + Glycerone-phosphate in the cytosol. sn-Glycerol-3-phosphate:oxygen 2-oxidoreductase (EC 1.1.3.21), encoded by 1590_._330_._peg_._1870.
- NADP + Glycerol-3-phosphate <-> NADPH + H+ + Glycerone-phosphate in the cytosol. sn-Glycerol-3-phosphate:NADP+ 2-oxidoreductase (EC 1.1.1.94), encoded by 1590_._330_._peg_._1267 or 1590_._330_._peg_._1267.
- NAD + Glycerol-3-phosphate <-> NADH + H+ + Glycerone-phosphate in the cytosol. sn-Glycerol-3-phosphate:NAD+ 2-oxidoreductase (EC 1.1.1.8, 1.1.1.94), encoded by 1590_._330_._peg_._1267 or 1590_._330_._peg_._1267.
- Glycerone-phosphate + Acyl-CoA <-> CoA + Acylglycerone phosphate in the cytosol. Acyl-CoA:glycerone-phosphate O-acyltransferase (EC 2.3.1.42), encoded by 1590_._330_._peg_._1581.
- CTP + Glycerol-3-phosphate <-> PPi + CDPglycerol in the cytosol. CTP:sn-glycerol-3-phosphate cytidylyltransferase (EC 2.7.7.39), encoded by 1590_._330_._peg_._2866 or 1590_._330_._peg_._704.
- ATP + Choline <-> ADP + H+ + Phosphocholine in the cytosol. ATP:choline phosphotransferase (EC 2.7.1.32), encoded by 1590_._330_._peg_._330.
- CTP + Phosphoethanolamine <-> PPi + CDPethanolamine in the cytosol. CTP:ethanolamine-phosphate cytidylyltransferase (EC 2.7.7.14), encoded by 1590_._330_._peg_._152.
- H2O + Glycerophosphoethanolamine -> H+ + Glycerol-3-phosphate + Aminoethanol in the cytosol. sn-Glycero-3-phosphoethanolamine glycerophosphohydrolase (EC 3.1.4.2, 3.1.4.46), encoded by 1590_._330_._peg_._1617 or 1590_._330_._peg_._192 or 1590_._330_._peg_._2782.
- Aminoethanol -> NH3 + Acetaldehyde in the cytosol. ethanolamine ammonia-lyase (acetaldehyde-forming) (EC 4.3.1.7), encoded by 1590_._330_._peg_._2954.

Subsystem: Glycerophospholipid metabolism